One subsystem of KBase model GCF_000177235.2, a genome-scale metabolic model of Evansella cellulosilytica DSM 2522: 19 reactions and 18 genes.
The model file names no subsystems; reactions are grouped by the subsystem or pathway that their identifiers have in BiGG, VMH, KEGG or MetaCyc, so a group may be only a fragment of its pathway.

1. ATP:shikimate 3-phosphotransferase, EC 2.7.1.71
   ATP + Shikimate <=> ADP + H+ + 3-phosphoshikimate  (cytosol)
   Genes: BCELL_RS08475

2. Phosphoenolpyruvate:3-phosphoshikimate 5-O-(1-carboxyvinyl)-transferase, EC 2.5.1.19
   Phosphoenolpyruvate + 3-phosphoshikimate <=> Phosphate + 5-O--1-Carboxyvinyl-3-phosphoshikimate  (cytosol)
   Genes: BCELL_RS09440

3. 5-O-(1-Carboxyvinyl)-3-phosphoshikimate phosphate-lyase (chorismate-forming), EC 4.2.3.5
   5-O--1-Carboxyvinyl-3-phosphoshikimate => Phosphate + Chorismate  (cytosol)
   Genes: BCELL_RS09390

4. Chorismate pyruvate-lyase (amino-accepting), EC 4.1.3.27
   L-Glutamine + Chorismate => Pyruvate + L-Glutamate + H+ + Anthranilate  (cytosol)
   Genes: BCELL_RS00405 and BCELL_RS09405

5. N-(5-Phospho-D-ribosyl)anthranilate:pyrophosphate phosphoribosyl-transferase, EC 2.4.2.18
   Anthranilate + PRPP => PPi + H+ + N-5-phosphoribosyl-anthranilate  (cytosol)
   Genes: BCELL_RS09410

6. N-(5-Phospho-beta-D-ribosyl)anthranilate ketol-isomerase, EC 5.3.1.24
   N-5-phosphoribosyl-anthranilate => 1-(2-carboxyphenylamino)-1-deoxyribulose 5-phosphate  (cytosol)

7. 1-(2-Carboxyphenylamino)-1-deoxy-D-ribulose-5-phosphate carboxy-lyase(cyclizing), EC 4.1.1.48
   H+ + 1-(2-carboxyphenylamino)-1-deoxyribulose 5-phosphate => H2O + CO2 + Indoleglycerol phosphate  (cytosol)
   Genes: BCELL_RS09415

8. (1S,2R)-1-C-(indol-3-yl)glycerol 3-phosphate D-glyceraldehyde-3-phosphate-lyase, EC 4.1.2.8, 4.2.1.20
   Indoleglycerol phosphate <=> Glyceraldehyde3-phosphate + indol  (cytosol)
   Genes: BCELL_RS09420 and BCELL_RS09425 and BCELL_RS02735

9. L-serine hydro-lyase (adding indole; L-tryptophan-forming), EC 4.2.1.122, 4.2.1.20
   L-Serine + indol => H2O + L-Tryptophan  (cytosol)
   Genes: BCELL_RS09420 and BCELL_RS09425 and BCELL_RS02735

10. Chorismate pyruvatemutase, EC 5.4.99.5
   Chorismate => Prephenate  (cytosol)
   Genes: BCELL_RS09400

11. Prephenate:NAD+ oxidoreductase(decarboxylating), EC 1.3.1.12
   NAD + Prephenate => NADH + CO2 + p-hydroxyphenylpyruvate  (cytosol)
   Genes: BCELL_RS09435

12. Prephenate:NADP+ oxidoreductase(decarboxylating), EC 1.3.1.13
   NADP + Prephenate => NADPH + CO2 + p-hydroxyphenylpyruvate  (cytosol)
   Genes: BCELL_RS09435

13. prephenate hydro-lyase (decarboxylating; phenylpyruvate-forming), EC 4.2.1.51, 4.2.1.91
   H+ + Prephenate => H2O + CO2 + Phenylpyruvate  (cytosol)
   Genes: BCELL_RS07505

14. L-arogenate:2-oxoglutarate aminotransferase, EC 2.6.1.57, 2.6.1.78
   Oxaloacetate + Pretyrosine <=> L-Aspartate + Prephenate  (cytosol)
   Genes: BCELL_RS09430

15. chorismate pyruvate-lyase (amino-accepting; anthranilate-forming), EC 4.1.3.27
   NH3 + Chorismate => H2O + Pyruvate + H+ + Anthranilate  (cytosol)
   Genes: BCELL_RS00405 and BCELL_RS09405

16. Shikimate:NADP+ 3-oxidoreductase, EC 1.1.1.25, 1.1.1.282
   NADP + Shikimate <=> NADPH + H+ + 3-Dehydroshikimate  (cytosol)
   Genes: BCELL_RS07905

17. Phosphoenolpyruvate:D-erythrose-4-phosphate C-(1-carboxyvinyl)transferase (phosphate hydrolysing, 2-carboxy-2-oxoethyl-forming), EC 2.5.1.54, 4.1.2.15
   H2O + Phosphoenolpyruvate + D-Erythrose4-phosphate => Phosphate + DAHP  (cytosol)
   Genes: BCELL_RS16160

18. 2-Dehydro-3-deoxy-D-arabino-heptonate 7-phosphate phosphate-lyase (cyclyzing), EC 4.2.3.4
   DAHP => Phosphate + 5-Dehydroquinate  (cytosol)
   Genes: BCELL_RS09395

19. 3-Dehydroquinate hydro-lyase, EC 4.2.1.10
   5-Dehydroquinate => H2O + 3-Dehydroshikimate  (cytosol)
   Genes: BCELL_RS14155

Subsystem: Phenylalanine, tyrosine and tryptophan biosynthesis